One subsystem of AGORA2 Helicobacter pylori CPY6261, a genome-scale metabolic model of Helicobacter pylori CPY6261, version 2.01: 4 reactions and 3 genes.
Reactions are grouped by the subsystem they have in other AGORA2 strains.

1. Propanoate:CoA ligase (AMP-forming) irreversible
   ATP + H+ + Propionate → Propinol adenylate + Diphosphate  (cytoplasm)
   Genes: DV55_RS05620 or WP_001190266.1

2. Propinol Adenylate:Coa Ligase (AMP-Forming) Ec:6.2.1.17 Ec:6.2.1.1
   Propinol adenylate + CoA ⇌ AMP + H+ + Propanoyl-CoA  (cytoplasm)
   Genes: WP_001190266.1 or DV55_RS05620

3. Isocitrate:NADP+ Oxidoreductase (Decarboxylating) Ec:1.1.1.42
   Isocitrate + NADP+ ⇌ oxalatosuccinate(3-) + H+ + NADPH  (cytoplasm)
   Genes: DV55_RS08505

4. Oxalosuccinate:NADP+ Oxidoreductase (Decarboxylating) Ec:1.1.1.42
   oxalatosuccinate(3-) + H+ → 2-Oxoglutarate + CO2  (cytoplasm)
   Genes: DV55_RS08505

Subsystem: Unassigned